# Oxidative phosphorylation - Yersinia pestis PBM19
KEGG pathway ypw00190
Organism: Yersinia pestis PBM19 (Prokaryotes > Bacteria > Enterobacteria > Yersinia)
Genes are placed on KEGG's reference pathway by orthology. The organism may not use every step.
Class: Metabolism > Energy metabolism

Reactions
- Succinate + Quinone => Fumarate + Hydroquinone. Quinone + Succinate <=> Hydroquinone + Fumarate (R02164, EC 1.3.5.1). Catalysed by succinate dehydrogenase flavoprotein subunit: sdhA (CH59_741); succinate dehydrogenase iron-sulfur subunit: sdhB (CH59_740); succinate dehydrogenase cytochrome b subunit: sdhC (CH59_743); succinate dehydrogenase membrane anchor subunit: sdhD (CH59_742); succinate dehydrogenase flavoprotein subunit: frdA (CH59_1502); succinate dehydrogenase iron-sulfur subunit: frdB (CH59_1503); succinate dehydrogenase subunit C: frdC (CH59_1504); succinate dehydrogenase subunit D: frdD (CH59_1505).
- Ubiquinone + NADH + H+ => Ubiquinol + NAD+. Ubiquinone + NADH + H+ + 4 H+ <=> Ubiquinol + NAD+ + 4 H+ (R11945, EC 7.1.1.2). Catalysed by NADH-quinone oxidoreductase subunit A: CH59_90; NADH-quinone oxidoreductase subunit B: nuoB (CH59_89); NADH-quinone oxidoreductase subunit E: nuoE (CH59_87); NADH-quinone oxidoreductase subunit F: nuoF (CH59_86); NADH-quinone oxidoreductase subunit G: nuoG (CH59_85); NADH-quinone oxidoreductase subunit H: nuoH (CH59_84); NADH-quinone oxidoreductase subunit I: CH59_83; NADH-quinone oxidoreductase subunit J: nuoJ (CH59_82); NADH-quinone oxidoreductase subunit K: nuoK (CH59_81); NADH-quinone oxidoreductase subunit L: nuoL (CH59_80); NADH-quinone oxidoreductase subunit M: nuoM (CH59_79); NADH-quinone oxidoreductase subunit N: CH59_78; NADH-quinone oxidoreductase subunit C/D: nuoD (CH59_88).

Other genes on the map
- ndh (CH59_219): NADH dehydrogenase [K03885; EC 1.6.5.9]
- cyoE (CH59_2891): protoheme IX farnesyltransferase [K02257; EC 2.5.1.141]
- cyoD (CH59_2892): cytochrome o ubiquinol oxidase subunit IV [K02300]
- cyoC (CH59_2893): cytochrome o ubiquinol oxidase, subunit III [K02299]
- cyoB (CH59_2894): cytochrome o ubiquinol oxidase, subunit I [K02298; EC 7.1.1.3]
- cyoA (CH59_2895): ubiquinol oxidase, subunit II [K02297; EC 7.1.1.3]
- cydA (CH59_734): cytochrome d ubiquinol oxidase subunit 1 [K00425; EC 7.1.1.7]
- cydB (CH59_733): cytochrome d ubiquinol oxidase, subunit II [K00426; EC 7.1.1.7]
- CH59_732: cyd operon protein YbgT [K00424; EC 7.1.1.7]
- atpA (CH59_2080): ATP synthase F1, alpha subunit [K02111; EC 7.1.2.2, 7.2.2.1]
- atpD (CH59_2078): ATP synthase F1, beta subunit [K02112; EC 7.1.2.2, 7.2.2.1]
- atpG (CH59_2079): ATP synthase F1, gamma subunit [K02115]
- atpH (CH59_2081): ATP synthase F1, delta subunit [K02113]
- atpC (CH59_2077): ATP synthase F1, epsilon subunit [K02114]
- atpB (CH59_2084): ATP synthase F0, A subunit [K02108]
- atpF (CH59_2082): ATP synthase F0, B subunit [K02109]
- atpE (CH59_2083): ATP synthase F0, C subunit [K02110]
- ppa (CH59_2524): inorganic pyrophosphatase [K01507; EC 3.6.1.1]
- ppk1 (CH59_3235): polyphosphate kinase 1 [K00937; EC 2.7.4.1]

Compounds on the reference map, across all species
H2O; ATP; NAD+; NADH; Oxygen; ADP; Orthophosphate; Diphosphate; Succinate; H+; Fumarate; Triphosphate

Modules complete in this genome
- Fumarate reductase, prokaryotes (M00150)
- Cytochrome bd ubiquinol oxidase (M00153)
- NADH:quinone oxidoreductase, prokaryotes (M00144)
- Succinate dehydrogenase, prokaryotes (M00149)
- Cytochrome o ubiquinol oxidase (M00417)
- F-type ATPase, prokaryotes and chloroplasts (M00157)
